De Novo Triacylglycerol Biosynthesis TG(20:0/i-22:0/i-14:0) (SMP0160059)

Organism: Bos taurus
Category: Metabolite Pathway / Metabolic
Propagated by homology from SMP0034379

Description:
A triglyceride (TG, triacylglycerol, TAG, or triacylglyceride) is an ester derived from glycerol and three fatty acids. Triglycerides are the main constituents of body fat in humans and other animals, as well as vegetable fat. They are also present in the blood to enable the bidirectional transference of adipose fat and blood glucose from the liver, and are a major component of human skin oils. (Wikipedia) De novo biosynthesis of triglycerides is also known as the phosphatidic acid pathway, and it is mainly associated with the liver and adipose tissue. All membrane-localized enzymes are coloured dark green in the image. First, dihydroxyacetone phosphate (or glycerone phosphate) from glycolysis is used by the cytosolic enzyme glycerol-3-phosphate dehydrogenase [NAD(+)] to synthesize sn-glycerol 3-phosphate. Second, the mitochondrial outer membrane enzyme glycerol-3-phosphate acyltransferase esterifies an acyl-group to the sn-1 position of sn-glycerol 3-phosphate to form 1-acyl-sn-glycerol 3-phosphate (lysophosphatidic acid or LPA). The next three steps are localized to the endoplasmic reticulum membrane. The enzyme 1-acyl-sn-glycerol-3-phosphate acyltransferase converts LPA into phosphatidic acid (1,2-diacyl-sn-glycerol 3-phosphate) by esterifying an acyl-group to the sn-2 position of the glycerol backbone. Next, magnesium-dependent phosphatidate phosphatase catalyzes the conversion of phosphatidic acid into diacylglycerol. Last, the enzyme diacylglycerol O-acyltransferase synthesizes triacylglycerol from diacylglycerol and a fatty acyl-CoA.

References:
PMID 16305752, PMID 16276094, PMID 11860120, PMID 19393038, PMID 11827942, PMID 12077321